Fatty acid degradation - Bacillus cereus B4264
KEGG pathway bcb00071
Organism: Bacillus cereus B4264 (Prokaryotes > Bacteria > Bacilli > Bacillus)
Projected from a reference pathway through KEGG orthologs, so not all of it need apply to this organism.
Class: Metabolism > Lipid metabolism

[beta-Oxidation (module M00087, partly present)]
(1) Palmitoyl-CoA => trans-Hexadec-2-enoyl-CoA. Reaction R01279. No gene is listed for this step.
(2) trans-Hexadec-2-enoyl-CoA <=> (S)-3-Hydroxyhexadecanoyl-CoA. (S)-3-Hydroxyhexadecanoyl-CoA <=> trans-Hexadec-2-enoyl-CoA + H2O (R04738, EC 4.2.1.17). Catalysed by enoyl-CoA hydratase: BCB4264_A4632.
(3) (S)-3-Hydroxyhexadecanoyl-CoA <=> 3-Oxopalmitoyl-CoA. (S)-3-Hydroxyhexadecanoyl-CoA + NAD+ <=> 3-Oxopalmitoyl-CoA + NADH + H+ (R04737, EC 1.1.1.35). Catalysed by 3-hydroxyacyl-CoA dehydrogenase: BCB4264_A5150.
(4) 3-Oxopalmitoyl-CoA <=> Tetradecanoyl-CoA + Acetyl-CoA. Tetradecanoyl-CoA + Acetyl-CoA <=> CoA + 3-Oxopalmitoyl-CoA (R03991, EC 2.3.1.16). Catalysed by acetyl-CoA acyltransferase: BCB4264_A5149.
(5) Tetradecanoyl-CoA => trans-Tetradec-2-enoyl-CoA. Reaction R03990. No gene is listed for this step.
(6) trans-Tetradec-2-enoyl-CoA <=> (S)-3-Hydroxytetradecanoyl-CoA. (S)-3-Hydroxytetradecanoyl-CoA <=> trans-Tetradec-2-enoyl-CoA + H2O (R04740, EC 4.2.1.17). Catalysed by enoyl-CoA hydratase: BCB4264_A4632.
(7) (S)-3-Hydroxytetradecanoyl-CoA <=> 3-Oxotetradecanoyl-CoA. (S)-3-Hydroxytetradecanoyl-CoA + NAD+ <=> 3-Oxotetradecanoyl-CoA + NADH (R04739, EC 1.1.1.35). Catalysed by 3-hydroxyacyl-CoA dehydrogenase: BCB4264_A5150.
(8) 3-Oxotetradecanoyl-CoA <=> Lauroyl-CoA + Acetyl-CoA. Lauroyl-CoA + Acetyl-CoA <=> CoA + 3-Oxotetradecanoyl-CoA (R03858, EC 2.3.1.16). Catalysed by acetyl-CoA acyltransferase: BCB4264_A5149.
(9) Lauroyl-CoA => 2-trans-Dodecenoyl-CoA. Reaction R03857. No gene is listed for this step.
(10) 2-trans-Dodecenoyl-CoA <=> (S)-3-Hydroxydodecanoyl-CoA. (S)-3-Hydroxydodecanoyl-CoA <=> 2-trans-Dodecenoyl-CoA + H2O (R04170, EC 4.2.1.17). Catalysed by enoyl-CoA hydratase: BCB4264_A4632.
(11) (S)-3-Hydroxydodecanoyl-CoA <=> 3-Oxododecanoyl-CoA. (S)-3-Hydroxydodecanoyl-CoA + NAD+ <=> 3-Oxododecanoyl-CoA + NADH + H+ (R04741, EC 1.1.1.35). Catalysed by 3-hydroxyacyl-CoA dehydrogenase: BCB4264_A5150.
(12) 3-Oxododecanoyl-CoA <=> Decanoyl-CoA + Acetyl-CoA. Decanoyl-CoA + Acetyl-CoA <=> CoA + 3-Oxododecanoyl-CoA (R04742, EC 2.3.1.16). Catalysed by acetyl-CoA acyltransferase: BCB4264_A5149.
(13) Decanoyl-CoA => trans-Dec-2-enoyl-CoA. Reaction R04754. No gene is listed for this step.
(14) trans-Dec-2-enoyl-CoA <=> (S)-Hydroxydecanoyl-CoA. (S)-Hydroxydecanoyl-CoA <=> trans-Dec-2-enoyl-CoA + H2O (R04744, EC 4.2.1.17). Catalysed by enoyl-CoA hydratase: BCB4264_A4632.
(15) (S)-Hydroxydecanoyl-CoA <=> 3-Oxodecanoyl-CoA. (S)-Hydroxydecanoyl-CoA + NAD+ <=> 3-Oxodecanoyl-CoA + NADH + H+ (R04743, EC 1.1.1.35). Catalysed by 3-hydroxyacyl-CoA dehydrogenase: BCB4264_A5150.
(16) 3-Oxodecanoyl-CoA <=> Octanoyl-CoA + Acetyl-CoA. Octanoyl-CoA + Acetyl-CoA <=> CoA + 3-Oxodecanoyl-CoA (R03778, EC 2.3.1.16). Catalysed by acetyl-CoA acyltransferase: BCB4264_A5149.
(17) Octanoyl-CoA => trans-Oct-2-enoyl-CoA. Reaction R03777. No gene is listed for this step.
(18) trans-Oct-2-enoyl-CoA <=> (S)-3-Hydroxyoctanoyl-CoA. (S)-3-Hydroxyoctanoyl-CoA <=> trans-Oct-2-enoyl-CoA + H2O (R04746, EC 4.2.1.17). Catalysed by enoyl-CoA hydratase: BCB4264_A4632.
(19) (S)-3-Hydroxyoctanoyl-CoA <=> 3-Oxooctanoyl-CoA. (S)-3-Hydroxyoctanoyl-CoA + NAD+ <=> 3-Oxooctanoyl-CoA + NADH + H+ (R04745, EC 1.1.1.35). Catalysed by 3-hydroxyacyl-CoA dehydrogenase: BCB4264_A5150.
(20) 3-Oxooctanoyl-CoA <=> Hexanoyl-CoA + Acetyl-CoA. Hexanoyl-CoA + Acetyl-CoA <=> CoA + 3-Oxooctanoyl-CoA (R04747, EC 2.3.1.16). Catalysed by acetyl-CoA acyltransferase: BCB4264_A5149.
(21) Hexanoyl-CoA => trans-Hex-2-enoyl-CoA. Hexanoyl-CoA + FAD <=> trans-Hex-2-enoyl-CoA + FADH2 (R04751, EC 1.3.8.1). Catalysed by butyryl-CoA dehydrogenase: BCB4264_A5464.
(22) trans-Hex-2-enoyl-CoA <=> (S)-Hydroxyhexanoyl-CoA. Reaction R04749. No gene is listed for this step.
(23) (S)-Hydroxyhexanoyl-CoA <=> 3-Oxohexanoyl-CoA. (S)-Hydroxyhexanoyl-CoA + NAD+ <=> 3-Oxohexanoyl-CoA + NADH + H+ (R04748, EC 1.1.1.35). Catalysed by 3-hydroxyacyl-CoA dehydrogenase: BCB4264_A5150.
(24) 3-Oxohexanoyl-CoA <=> Butanoyl-CoA + Acetyl-CoA. Acetyl-CoA + Butanoyl-CoA <=> CoA + 3-Oxohexanoyl-CoA (R01177, EC 2.3.1.16, 2.3.1.9). Catalysed by acetyl-CoA C-acetyltransferase: BCB4264_A4129, BCB4264_A5467, BCB4264_A3735; acetyl-CoA acyltransferase: BCB4264_A5149.
(25) Butanoyl-CoA => Crotonoyl-CoA. Butanoyl-CoA + FAD <=> FADH2 + Crotonoyl-CoA (R01175, EC 1.3.8.1). Catalysed by butyryl-CoA dehydrogenase: BCB4264_A5464.
(26) Crotonoyl-CoA <=> (S)-3-Hydroxybutanoyl-CoA. (S)-3-Hydroxybutanoyl-CoA <=> Crotonoyl-CoA + H2O (R03026, EC 4.2.1.17). Catalysed by enoyl-CoA hydratase: BCB4264_A4632.
(27) (S)-3-Hydroxybutanoyl-CoA <=> Acetoacetyl-CoA. (S)-3-Hydroxybutanoyl-CoA + NAD+ <=> Acetoacetyl-CoA + NADH + H+ (R01975, EC 1.1.1.35). Catalysed by 3-hydroxyacyl-CoA dehydrogenase: BCB4264_A5150.
(28) Acetoacetyl-CoA <=> Acetyl-CoA. 2 Acetyl-CoA <=> CoA + Acetoacetyl-CoA (R00238, EC 2.3.1.16, 2.3.1.9). Catalysed by acetyl-CoA C-acetyltransferase: BCB4264_A4129, BCB4264_A5467, BCB4264_A3735; acetyl-CoA acyltransferase: BCB4264_A5149.

[Further reactions]
- Hexadecanoic acid <=> Palmitoyl-CoA. ATP + Hexadecanoic acid + CoA <=> AMP + Palmitoyl-CoA + Diphosphate (R01280, EC 6.2.1.3). Catalysed by long-chain-fatty-acid---CoA ligase: BCB4264_A1123, fadD (BCB4264_A4634).
- Primary alcohol <=> Aldehyde. Primary alcohol + NAD+ <=> Aldehyde + NADH + H+ (R00623, EC 1.1.1.1). Catalysed by alcohol dehydrogenase: BCB4264_A3507, BCB4264_A2561; S-(hydroxymethyl)glutathione dehydrogenase / alcohol dehydrogenase: BCB4264_A3114; acetaldehyde dehydrogenase / alcohol dehydrogenase: BCB4264_A4490; alcohol dehydrogenase, propanol-preferring: BCB4264_A2248.
- Aldehyde <=> Fatty acid. Aldehyde + NAD+ + H2O <=> Fatty acid + NADH + H+ (R00631, EC 1.2.1.3). Catalysed by aldehyde dehydrogenase (NAD+): dhaS (BCB4264_A3662), BCB4264_A1336, BCB4264_A2843.
- Fatty acid => alpha-Hydroxy fatty acid. [Reduced NADPH---hemoprotein reductase] + Fatty acid + Oxygen <=> alpha-Hydroxy fatty acid + [Oxidized NADPH---hemoprotein reductase] + H2O (R04121, EC 1.14.14.1). Catalysed by cytochrome P450 / NADPH-cytochrome P450 reductase: cypD (BCB4264_A3231).

[Modules complete in this genome]
- beta-Oxidation, acyl-CoA synthesis (M00086)
